One subsystem of Path2Models BMID000000142534, a genome-scale metabolic model of Enterobacter cloacae subsp. dissolvens SDM: 30 reactions and 22 genes.
The model assigns no subsystems; reactions are grouped by the KEGG pathway of their KEGG reaction, so a group may be only a fragment of its pathway. Arrows are two-way because the pipeline did not curate directions.

1. 4-(2-carboxyphenyl)-4-oxobutanoyl-CoA dehydratase (cyclizing), EC 4.1.3.36
   H2O + 1,4-dihydroxy-2-naphthoyl-CoA(4-) ⇌ H(+) + 4-(2'-carboxyphenyl)-4-oxobutyryl-CoA  (intracellular)
   Genes: A3UG_15945
   KEGG R07263

2. O-Succinylbenzoate:CoA ligase (AMP-forming), EC 6.2.1.26
   diphosphate(3-) + AMP + 4-(2'-carboxyphenyl)-4-oxobutyryl-CoA ⇌ CoA + 2-succinatobenzoate + ATP  (intracellular)
   Genes: A3UG_15935
   KEGG R04030

3. (1R,6R)-6-hydroxy-2-succinylcyclohexa-2,4-diene-1-carboxylate hydrolyase (2-succinylbenzoate-forming), EC 4.2.1.113
   2-succinatobenzoate + H2O ⇌ (1R,6R)-2-(3-carboxylatopropanoyl)-6-hydroxycyclohexa-2,4-diene-1-carboxylate  (intracellular)
   Genes: A3UG_15940
   KEGG R04031

4. 2-succinyl-6-hydroxy-2,4-cyclohexadiene-1-carboxylate synthase, EC 4.2.99.20
   (1R,6R)-2-(3-carboxylatopropanoyl)-6-hydroxycyclohexa-2,4-diene-1-carboxylate + pyruvate ⇌ 2-succinyl-5-enolpyruvyl-6-hydroxy-3-cyclohexene-1-carboxylate  (intracellular)
   Genes: A3UG_15950
   KEGG R08166

5. 2-succinyl-5-enolpyruvyl-6-hydroxy-3-cyclohexene-1-carboxylate synthase, EC 2.2.1.9
   H(+) + 2-oxoglutarate + isochorismate(2-) ⇌ CO(2) + 2-succinyl-5-enolpyruvyl-6-hydroxy-3-cyclohexene-1-carboxylate  (intracellular)
   Genes: A3UG_15955
   KEGG R08165

6. 4-hydroxy-3-polyprenylbenzoate carboxy-lyase, EC 4.1.1.-
   H(+) + 4-Hydroxy-3-polyprenylbenzoate ⇌ CO(2) + 2-Polyprenylphenol  (intracellular)
   Genes: A3UG_11515 or A3UG_16185 or A3UG_17955 or A3UG_21965
   KEGG R04985

7. 2-polyprenylphenol,NADPH:oxygen oxidoreductase (6-hydroxylating)
   H2O + NADP(+) + 2-Polyprenyl-6-hydroxyphenol ⇌ H(+) + dioxygen + 2-Polyprenylphenol + NADPH  (intracellular)
   Genes: A3UG_21995
   KEGG R08768

8. R04987, EC 1.14.13.-
   3-(all-trans-octaprenyl)benzene-1,2-diol + H2O + NADP(+) ⇌ H(+) + 2-octaprenylphenol + dioxygen + NADPH  (intracellular)
   Genes: A3UG_21995
   KEGG R04987

9. 3-octaprenyl-4-hydroxybenzoate carboxy-lyase, EC 4.1.1.-
   H(+) + 4-hydroxy-3-octaprenylbenzoate ⇌ CO(2) + 2-octaprenylphenol  (intracellular)
   Genes: A3UG_11515 or A3UG_16185 or A3UG_17955 or A3UG_21965
   KEGG R04986

10. all-trans-polyprenyl diphosphate:1,4-dihydroxy-2-naphthoate polyprenyltransferase, EC 2.5.1.74
   1,4-dihydroxy-2-naphthoate + all-trans-Octaprenyl diphosphate ⇌ diphosphate(3-) + CO(2) + 2-Demethylmenaquinone  (intracellular)
   Genes: A3UG_22440
   KEGG R05617

11. S-adenosyl-L-methione:demethylmenaquinone methyltransferase, EC 2.1.1.163
   H(+) + S-adenosyl-L-homocysteine + Menaquinone ⇌ S-adenosyl-L-methionine + 2-Demethylmenaquinone  (intracellular)
   Genes: A3UG_22005
   KEGG R04993

12. S-adenosyl-L-methionine:3-polyprenylcatechol 1-O-methyltransferase, EC 2.1.1.222
   H(+) + S-adenosyl-L-homocysteine + 2-Polyprenyl-6-methoxyphenol ⇌ S-adenosyl-L-methionine + 2-Polyprenyl-6-hydroxyphenol  (intracellular)
   Genes: A3UG_15855
   KEGG R08769

13. S-adenosyl-L-methionine:3-(all-trans-octaprenyl)benzene-1,2-diol 2-O-methyltransferase, EC 2.1.1.222, 2.1.1.64
   H(+) + 2-methoxy-6-(all-trans-octaprenyl)phenol + S-adenosyl-L-homocysteine ⇌ S-adenosyl-L-methionine + 3-(all-trans-octaprenyl)benzene-1,2-diol  (intracellular)
   Genes: A3UG_15855
   KEGG R04988

14. R08781, EC 2.1.1.114, 2.1.1.64
   S-adenosyl-L-homocysteine + Ubiquinone ⇌ S-adenosyl-L-methionine + 2-Polyprenyl-3-methyl-5-hydroxy-6-methoxy-1,4-benzoquinone  (intracellular)
   Genes: A3UG_15855
   KEGG R08781

15. R08775, EC 1.14.13.-
   H2O + NADP(+) + 2-Polyprenyl-3-methyl-5-hydroxy-6-methoxy-1,4-benzoquinone ⇌ H(+) + dioxygen + NADPH + 2-Polyprenyl-3-methyl-6-methoxy-1,4-benzoquinone  (intracellular)
   Genes: A3UG_06330
   KEGG R08775

16. R08774, EC 2.1.1.201
   S-adenosyl-L-homocysteine + 2-Polyprenyl-3-methyl-6-methoxy-1,4-benzoquinone ⇌ S-adenosyl-L-methionine + 2-Polyprenyl-6-methoxy-1,4-benzoquinone  (intracellular)
   Genes: A3UG_22005
   KEGG R08774

17. R08773, EC 1.14.13.-
   H2O + 2-Polyprenyl-6-methoxy-1,4-benzoquinone ⇌ dioxygen + 2-Polyprenyl-6-methoxyphenol  (intracellular)
   Genes: A3UG_18675
   KEGG R08773

18. R04989, EC 1.14.13.-
   2-methoxy-6-(all-trans-octaprenyl)phenol + dioxygen + NADPH ⇌ 6-methoxy-2-octaprenyl-1,4-benzoquinone + H2O + NADP(+)  (intracellular)
   Genes: A3UG_18675
   KEGG R04989

19. methyltransferase, EC 2.1.1.163, 2.1.1.201
   H(+) + S-adenosyl-L-homocysteine + 2-Octaprenyl-3-methyl-6-methoxy-1,4-benzoquinone ⇌ S-adenosyl-L-methionine + 6-methoxy-2-octaprenyl-1,4-benzoquinone  (intracellular)
   Genes: A3UG_22005
   KEGG R04990

20. R05614, EC 2.1.1.64
   H(+) + S-adenosyl-L-homocysteine + Ubiquinone-8 ⇌ S-adenosyl-L-methionine + 5-hydroxy-6-methoxy-3-methyl-2-octaprenyl-1,4-benzoquinone  (intracellular)
   Genes: A3UG_15855
   KEGG R05614

21. 2-Octaprenyl-3-methyl-6-methoxy-1,4-benzoquinone ,NADPH2:oxygen oxidoreductase, EC 1.14.13.-
   H2O + NADP(+) + 5-hydroxy-6-methoxy-3-methyl-2-octaprenyl-1,4-benzoquinone ⇌ H(+) + dioxygen + NADPH + 2-Octaprenyl-3-methyl-6-methoxy-1,4-benzoquinone  (intracellular)
   Genes: A3UG_06330
   KEGG R06146

22. R06859, EC 2.1.1.163
   H(+) + Phylloquinone + S-adenosyl-L-homocysteine ⇌ S-adenosyl-L-methionine + demethylphylloquinone  (intracellular)
   Genes: A3UG_22005
   KEGG R06859

23. R06858, EC 2.5.1.-
   1,4-dihydroxy-2-naphthoate + Phytyl diphosphate ⇌ diphosphate(3-) + CO(2) + demethylphylloquinone  (intracellular)
   Genes: A3UG_22440
   KEGG R06858

24. Polyisopentenylpyrolinate:4-hydroxybenzoate nonaprenyltransferase, EC 2.5.1.-, 2.5.1.39
   H(+) + diphosphate(3-) + 4-Hydroxy-3-polyprenylbenzoate ⇌ 4-hydroxybenzoate + all-trans-Polyprenyl diphosphate  (intracellular)
   Genes: A3UG_01465
   KEGG R05000

25. chorismate pyruvate-lyase (4-hydroxybenzoate-forming), EC 4.1.3.40
   4-hydroxybenzoate + pyruvate ⇌ chorismate(2-)  (intracellular)
   Genes: A3UG_01460
   KEGG R01302

26. chorismate hydroxymutase, EC 5.4.4.2, 5.4.99.6
   chorismate(2-) ⇌ isochorismate(2-)  (intracellular)
   Genes: A3UG_06020 or A3UG_15960
   KEGG R01717

27. all-trans-octaprenyl-diphosphate:4-hydroxybenzoate 3-octaprenyltransferase, EC 2.5.1.-, 2.5.1.39
   4-hydroxybenzoate + all-trans-Octaprenyl diphosphate ⇌ diphosphate(3-) + 4-hydroxy-3-octaprenylbenzoate  (intracellular)
   Genes: A3UG_01465
   KEGG R05615

28. NADH:menaquinone oxidoreductase, EC 1.6.5.2
   H(+) + NADH(2-) + Menaquinone ⇌ NAD(+) + Menaquinol  (intracellular)
   Genes: A3UG_10610
   KEGG R02964

29. NADH:phylloquinone oxidoreductase, EC 1.6.5.2
   H(+) + NADH(2-) + Phylloquinone ⇌ phyllohydroquinone + NAD(+)  (intracellular)
   Genes: A3UG_10610
   KEGG R03816

30. L-tyrosine:2-oxoglutarate aminotransferase, EC 2.6.1.1, 2.6.1.5, 2.6.1.57, 2.6.1.9
   2-oxoglutarate + L-tyrosine zwitterion ⇌ 3-(4-hydroxyphenyl)pyruvate + L-glutamate  (intracellular)
   Genes: A3UG_15035 or A3UG_01535
   KEGG R00734

Genes: A3UG_15950, A3UG_15945, A3UG_15935, A3UG_15940, A3UG_15955, A3UG_15855, A3UG_21995, A3UG_11515, A3UG_16185, A3UG_17955, A3UG_21965, A3UG_01460, A3UG_06020, A3UG_15960, A3UG_01465, A3UG_22005, A3UG_22440, A3UG_18675, A3UG_06330, A3UG_10610, A3UG_15035, A3UG_01535

Subsystem: Ubiquinone and other terpenoid-quinone biosynthesis